One subsystem of KBase model GCF_000235605.1, a genome-scale metabolic model of Desulfosporosinus orientis DSM 765: 10 reactions and 9 genes.
The model file names no subsystems; reactions are grouped by the subsystem or pathway that their identifiers have in BiGG, VMH, KEGG or MetaCyc, so a group may be only a fragment of its pathway.

1. ATP:D-ribose 5-phosphotransferase, EC 2.7.1.15
   ATP + D-Ribose <-> ADP + H+ + ribose-5-phosphate  (cytosol)
   Genes: DESOR_RS02870
   KEGG R01051

2. D-ribose-5-phosphate aldose-ketose-isomerase, EC 5.3.1.6
   ribose-5-phosphate <-> D-Ribulose5-phosphate  (cytosol)
   Genes: DESOR_RS26635
   KEGG R01056

3. D-Ribulose-5-phosphate 3-epimerase, EC 5.1.3.1
   D-Ribulose5-phosphate <-> D-Xylulose5-phosphate  (cytosol)
   Genes: DESOR_RS22690
   KEGG R01529

4. Sedoheptulose-7-phosphate:D-glyceraldehyde-3-phosphate glycolaldehyde transferase, EC 2.2.1.1
   Glyceraldehyde3-phosphate + Sedoheptulose7-phosphate <-> ribose-5-phosphate + D-Xylulose5-phosphate  (cytosol)
   Genes: DESOR_RS26430 or DESOR_RS26435
   KEGG R01641

5. ATP:D-ribose-5-phosphate diphosphotransferase, EC 2.7.6.1
   ATP + ribose-5-phosphate <-> AMP + H+ + PRPP  (cytosol)
   Genes: DESOR_RS00280
   KEGG R01049

6. D-Ribose 1,5-phosphomutase, EC 5.4.2.2, 5.4.2.7
   Ribose 1-phosphate <-> ribose-5-phosphate  (cytosol)
   Genes: DESOR_RS05210
   KEGG R01057

7. 2-Deoxy-D-ribose 1-phosphate 1,5-phosphomutase, EC 5.4.2.7
   deoxyribose-1-phosphate <-> deoxyribose-5-phosphate  (cytosol)
   Genes: DESOR_RS05210
   KEGG R02749

8. 2-deoxy-D-ribose-5-phosphate acetaldehyde-lyase (D-glyceraldehyde-3-phosphate-forming), EC 4.1.2.4
   deoxyribose-5-phosphate <-> Acetaldehyde + Glyceraldehyde3-phosphate  (cytosol)
   Genes: DESOR_RS24020
   KEGG R01066

9. sedoheptulose-7-phosphate:D-glyceraldehyde-3-phosphate glyceronetransferase, EC 2.2.1.2
   Glyceraldehyde3-phosphate + Sedoheptulose7-phosphate <-> D-fructose-6-phosphate + D-Erythrose4-phosphate  (cytosol)
   Genes: DESOR_RS26680
   KEGG R08575

10. Deoxyribokinase, EC 2.7.1.15
   ADP + H+ + deoxyribose-5-phosphate <-> ATP + Thyminose  (cytosol)
   Genes: DESOR_RS02870
   KEGG R02750

Genes: DESOR_RS26635, DESOR_RS02870, DESOR_RS22690, DESOR_RS26680, DESOR_RS05210, DESOR_RS24020, DESOR_RS00280, DESOR_RS26430, DESOR_RS26435

Subsystem: Pentose phosphate pathway